Biosynthesis of nucleotide sugars - Vibrio sp. EJY3
KEGG pathway vej01250
Organism: Vibrio sp. EJY3 (Prokaryotes > Bacteria > other Gammaproteobacteria > Vibrio)
Genes are placed on KEGG's reference pathway by orthology. The organism may not use every step.
Class: Pathway map

UDP-MurNAc biosynthesis, Fru-6P => UDP-MurNAc (module M00995, complete in this genome)
Step 1: D-Fructose 6-phosphate => D-Glucosamine 6-phosphate. L-Glutamine + D-Fructose 6-phosphate <=> L-Glutamate + D-Glucosamine 6-phosphate (R00768, EC 2.6.1.16). Catalysed by glutamine---fructose-6-phosphate transaminase (isomerizing): VEJY3_01740.
Step 2: D-Glucosamine 6-phosphate => alpha-D-Glucosamine 1-phosphate. alpha-D-Glucosamine 1-phosphate <=> D-Glucosamine 6-phosphate (R02060, EC 5.4.2.10). Catalysed by phosphoglucosamine mutase: glmM (VEJY3_12715).
Step 3: alpha-D-Glucosamine 1-phosphate => N-Acetyl-alpha-D-glucosamine 1-phosphate. Acetyl-CoA + alpha-D-Glucosamine 1-phosphate <=> CoA + N-Acetyl-alpha-D-glucosamine 1-phosphate (R05332, EC 2.3.1.157). Catalysed by bifunctional UDP-N-acetylglucosamine pyrophosphorylase / glucosamine-1-phosphate N-acetyltransferase: glmU (VEJY3_15440).
Step 4: N-Acetyl-alpha-D-glucosamine 1-phosphate => UDP-N-acetyl-alpha-D-glucosamine. UTP + N-Acetyl-alpha-D-glucosamine 1-phosphate <=> Diphosphate + UDP-N-acetyl-alpha-D-glucosamine (R00416, EC 2.7.7.23). Catalysed by bifunctional UDP-N-acetylglucosamine pyrophosphorylase / glucosamine-1-phosphate N-acetyltransferase: glmU.
Step 5: UDP-N-acetyl-alpha-D-glucosamine => UDP-N-acetyl-3-(1-carboxyvinyl)-D-glucosamine. Phosphoenolpyruvate + UDP-N-acetyl-alpha-D-glucosamine <=> UDP-N-acetyl-3-(1-carboxyvinyl)-D-glucosamine + Orthophosphate (R00660, EC 2.5.1.7). Catalysed by UDP-N-acetylglucosamine 1-carboxyvinyltransferase: VEJY3_13635.
Step 6: UDP-N-acetyl-3-(1-carboxyvinyl)-D-glucosamine => UDP-N-acetylmuramate. UDP-N-acetylmuramate + NAD+ <=> UDP-N-acetyl-3-(1-carboxyvinyl)-D-glucosamine + NADH + H+ (R03191, EC 1.3.1.98). Catalysed by UDP-N-acetylmuramate dehydrogenase: murB (VEJY3_14820). Alternatively: UDP-N-acetylmuramate + NADP+ <=> UDP-N-acetyl-3-(1-carboxyvinyl)-D-glucosamine + NADPH + H+ (R03192, EC 1.3.1.98). Catalysed by UDP-N-acetylmuramate dehydrogenase: murB.

ADP-LDmanHep biosynthesis, sedoheptulose-7P => ADP-LDmanHep (module M00064, complete in this genome)
Step 1: Sedoheptulose 7-phosphate <=> D-glycero-beta-D-manno-Heptose 7-phosphate (R05645, EC 5.3.1.28). Catalysed by D-sedoheptulose 7-phosphate isomerase: gmhA (VEJY3_11925).
Step 2: D-glycero-beta-D-manno-Heptose 7-phosphate => D-glycero-beta-D-manno-Heptose 1,7-bisphosphate. ATP + D-glycero-beta-D-manno-Heptose 7-phosphate <=> ADP + D-glycero-beta-D-manno-Heptose 1,7-bisphosphate (R05646, EC 2.7.1.167). Catalysed by D-beta-D-heptose 7-phosphate kinase / D-beta-D-heptose 1-phosphate adenosyltransferase: VEJY3_01915.
Step 3: D-glycero-beta-D-manno-Heptose 1,7-bisphosphate => D-glycero-beta-D-manno-Heptose 1-phosphate. D-glycero-beta-D-manno-Heptose 1,7-bisphosphate + H2O <=> D-glycero-beta-D-manno-Heptose 1-phosphate + Orthophosphate (R05647, EC 3.1.3.82). Catalysed by D-glycero-D-manno-heptose 1,7-bisphosphate phosphatase: VEJY3_03260.
Step 4: D-glycero-beta-D-manno-Heptose 1-phosphate => ADP-D-glycero-beta-D-manno-heptose. ATP + D-glycero-beta-D-manno-Heptose 1-phosphate <=> Diphosphate + ADP-D-glycero-beta-D-manno-heptose (R05644, EC 2.7.7.70). Catalysed by D-beta-D-heptose 7-phosphate kinase / D-beta-D-heptose 1-phosphate adenosyltransferase: VEJY3_01915.
Step 5: ADP-D-glycero-beta-D-manno-heptose <=> ADP-L-glycero-beta-D-manno-heptose (R05176, EC 5.1.3.20). Catalysed by ADP-L-glycero-D-manno-heptose 6-epimerase: rfaD (VEJY3_00955).

dTDP-L-Rha biosynthesis, Glc-1P => dTDP-L-Rha (module M00793, complete in this genome)
Step 1: D-Glucose 1-phosphate => dTDP-glucose. dTTP + D-Glucose 1-phosphate <=> Diphosphate + dTDP-glucose (R02328, EC 2.7.7.24). Catalysed by glucose-1-phosphate thymidylyltransferase: VEJY3_01000.
Step 2: dTDP-glucose => dTDP-4-oxo-6-deoxy-D-glucose. dTDP-glucose <=> dTDP-4-oxo-6-deoxy-D-glucose + H2O (R06513, EC 4.2.1.46). Catalysed by dTDP-glucose 4,6-dehydratase: VEJY3_00995.
Step 3: dTDP-4-oxo-6-deoxy-D-glucose <=> dTDP-4-dehydro-beta-L-rhamnose (R06514, EC 5.1.3.13). Catalysed by dTDP-4-dehydrorhamnose 3,5-epimerase: VEJY3_01010.
Step 4: dTDP-4-dehydro-beta-L-rhamnose => dTDP-L-rhamnose. dTDP-L-rhamnose + NADP+ <=> dTDP-4-dehydro-beta-L-rhamnose + NADPH + H+ (R02777, EC 1.1.1.133). Catalysed by dTDP-4-dehydrorhamnose reductase: VEJY3_01005, VEJY3_08980.

UDP-GalNAcA biosynthesis, UDP-GlcNAc => UDP-GalNAcA (module M01036, complete in this genome)
Step 1: UDP-N-acetyl-alpha-D-glucosamine => UDP-N-acetyl-2-amino-2-deoxy-D-glucuronate. UDP-N-acetyl-alpha-D-glucosamine + 2 NAD+ + H2O <=> UDP-N-acetyl-2-amino-2-deoxy-D-glucuronate + 2 NADH + 2 H+ (R00421, EC 1.1.1.136). Catalysed by UDP-N-acetyl-D-glucosamine/UDP-N-acetyl-D-galactosamine dehydrogenase: VEJY3_01090.
Step 2: UDP-N-acetyl-2-amino-2-deoxy-D-glucuronate <=> UDP-N-acetyl-D-galactosaminuronic acid (R08706, EC 5.1.3.45). Catalysed by UDP-N-acetylglucosamine/UDP-N-acetyl-alpha-D-glucosaminouronate 4-epimerase: VEJY3_01095.
Step 3: From the substrate of step 1: UDP-N-acetyl-alpha-D-glucosamine <=> UDP-N-acetyl-D-galactosamine (R00418, EC 5.1.3.7). Catalysed by UDP-N-acetylglucosamine/UDP-N-acetyl-alpha-D-glucosaminouronate 4-epimerase: VEJY3_01095.
Step 4: UDP-N-acetyl-D-galactosamine => UDP-N-acetyl-D-galactosaminuronic acid. UDP-N-acetyl-D-galactosamine + 2 NAD+ + H2O <=> UDP-N-acetyl-D-galactosaminuronic acid + 2 NADH + 2 H+ (R06894, EC 1.1.1.-). Catalysed by UDP-N-acetyl-D-glucosamine/UDP-N-acetyl-D-galactosamine dehydrogenase: VEJY3_01090.

UDP-Glc biosynthesis, Glc => UDP-Glc (module M00549, complete in this genome)
Step 1: alpha-D-Glucose => alpha-D-Glucose 6-phosphate. ATP + alpha-D-Glucose <=> ADP + alpha-D-Glucose 6-phosphate (R01786, EC 2.7.1.2). Catalysed by glucokinase: glk (VEJY3_21716).
Step 2: alpha-D-Glucose 6-phosphate => D-Glucose 1-phosphate. D-Glucose 1-phosphate <=> alpha-D-Glucose 6-phosphate (R00959, EC 5.4.2.2). Catalysed by phosphoglucomutase: VEJY3_03815.
Step 3: D-Glucose 1-phosphate => UDP-glucose. UTP + D-Glucose 1-phosphate <=> Diphosphate + UDP-glucose (R00289, EC 2.7.7.9). Catalysed by UTP--glucose-1-phosphate uridylyltransferase: VEJY3_01180, VEJY3_13895.

GDP-Man biosynthesis, Fru-6P => GDP-Man (module M01000, complete in this genome)
Step 1: D-Fructose 6-phosphate <=> D-Mannose 6-phosphate. D-Mannose 6-phosphate <=> D-Fructose 6-phosphate (R00772, EC 5.3.1.8). Catalysed by mannose-6-phosphate isomerase: VEJY3_01055, VEJY3_01165, VEJY3_09005, VEJY3_09125.
Step 2: D-Mannose 6-phosphate <=> D-Mannose 1-phosphate (R01818, EC 5.4.2.8). Catalysed by phosphomannomutase: VEJY3_01050, VEJY3_01160, VEJY3_21971.
Step 3: D-Mannose 1-phosphate => GDP-mannose. GTP + D-Mannose 1-phosphate <=> Diphosphate + GDP-mannose (R00885, EC 2.7.7.13). Catalysed by mannose-1-phosphate guanylyltransferase: VEJY3_01045, VEJY3_01155.

UDP-Gal biosynthesis, Gal => UDP-Gal (module M00554, complete in this genome)
Step 1: alpha-D-Galactose => alpha-D-Galactose 1-phosphate. ATP + alpha-D-Galactose <=> ADP + alpha-D-Galactose 1-phosphate (R01092, EC 2.7.1.6). Catalysed by galactokinase: VEJY3_09460, VEJY3_21471.
Step 2: alpha-D-Galactose 1-phosphate => UDP-alpha-D-galactose. UDP-glucose + alpha-D-Galactose 1-phosphate <=> D-Glucose 1-phosphate + UDP-alpha-D-galactose (R00955, EC 2.7.7.12). Catalysed by UDPglucose--hexose-1-phosphate uridylyltransferase: VEJY3_22626, VEJY3_24036.

UDP-GlcA/GalA biosynthesis, UDP-Glc => UDP-GlcA => UDP-GalA (module M00999, complete in this genome)
Step 1: UDP-glucose => UDP-glucuronate. UDP-glucose + H2O + 2 NAD+ <=> UDP-glucuronate + 2 NADH + 2 H+ (R00286, EC 1.1.1.22). Catalysed by UDPglucose 6-dehydrogenase: VEJY3_01175.
Step 2: UDP-glucuronate <=> UDP-D-galacturonate (R01385, EC 5.1.3.6). Catalysed by UDP-glucuronate 4-epimerase: VEJY3_01085, VEJY3_10525.

UDP-Galf biosynthesis, UDP-Glc => UDP-Galf (module M01004, complete in this genome)
Step 1: UDP-glucose <=> UDP-alpha-D-galactose (R00291, EC 5.1.3.2). Catalysed by UDP-glucose 4-epimerase: VEJY3_09475, VEJY3_19866, VEJY3_21486, VEJY3_22631, VEJY3_24041.
Step 2: UDP-alpha-D-galactose <=> UDP-alpha-D-galactofuranose (R00505, EC 5.4.99.9). Catalysed by UDP-galactopyranose mutase: VEJY3_00925.

CMP-KDO biosynthesis, ribulose-5P => CMP-KDO (module M00063, partly present)
Step 1: D-Ribulose 5-phosphate => D-Arabinose 5-phosphate. D-Arabinose 5-phosphate <=> D-Ribulose 5-phosphate (R01530, EC 5.3.1.13). Catalysed by arabinose-5-phosphate isomerase: VEJY3_08940, VEJY3_13675.
Step 2: D-Arabinose 5-phosphate => 3-Deoxy-D-manno-octulosonate 8-phosphate. 3-Deoxy-D-manno-octulosonate 8-phosphate + Orthophosphate <=> Phosphoenolpyruvate + D-Arabinose 5-phosphate + H2O (R03254, EC 2.5.1.55). Catalysed by 2-dehydro-3-deoxyphosphooctonate aldolase (KDO 8-P synthase): VEJY3_03435.
Step 3: 3-Deoxy-D-manno-octulosonate 8-phosphate => 3-Deoxy-D-manno-octulosonate. Reaction R03350. No gene is listed for this step.
Step 4: 3-Deoxy-D-manno-octulosonate => CMP-3-deoxy-D-manno-octulosonate. CTP + 3-Deoxy-D-manno-octulosonate <=> Diphosphate + CMP-3-deoxy-D-manno-octulosonate (R03351, EC 2.7.7.38). Catalysed by 3-deoxy-manno-octulosonate cytidylyltransferase (CMP-KDO synthetase): VEJY3_04560.

GDP-DDmanHep biosynthesis, sedoheptulose-7P => GDP-DDmanHep (module M01028, partly present)
Step 1: Sedoheptulose 7-phosphate <=> D-glycero-alpha-D-manno-Heptose 7-phosphate (R09769, EC 5.3.1.28). Catalysed by D-sedoheptulose 7-phosphate isomerase: gmhA.
Step 2: D-glycero-alpha-D-manno-Heptose 7-phosphate => D-glycero-alpha-D-manno-Heptose 1,7-bisphosphate. Reaction R09770. No gene is listed for this step.
Step 3: D-glycero-alpha-D-manno-Heptose 1,7-bisphosphate => D-glycero-alpha-D-manno-Heptose 1-phosphate. D-glycero-alpha-D-manno-Heptose 1,7-bisphosphate + H2O <=> D-glycero-alpha-D-manno-Heptose 1-phosphate + Orthophosphate (R09771, EC 3.1.3.83). Catalysed by D-glycero-D-manno-heptose 1,7-bisphosphate phosphatase: VEJY3_03260.
Step 4: D-glycero-alpha-D-manno-Heptose 1-phosphate => GDP-D-glycero-alpha-D-manno-heptose. Reaction R09772. No gene is listed for this step.

Further reactions
- 1,6-Anhydro-N-acetyl-beta-muramate => N-Acetylmuramic acid 6-phosphate. ATP + 1,6-Anhydro-N-acetyl-beta-muramate + H2O <=> ADP + N-Acetylmuramic acid 6-phosphate (R12755, EC 2.7.1.170). Catalysed by anhydro-N-acetylmuramic acid kinase: anmK (VEJY3_02460).
- D-Glucose 1-phosphate => ADP-glucose. ATP + D-Glucose 1-phosphate <=> Diphosphate + ADP-glucose (R00948, EC 2.7.7.27). Catalysed by glucose-1-phosphate adenylyltransferase: glgC (VEJY3_04755), glgC (VEJY3_20101).
- alpha-D-Glucose 6-phosphate <=> D-Fructose 6-phosphate (R13199, EC 5.3.1.9). Catalysed by glucose-6-phosphate isomerase: pgi (VEJY3_13980).
- UDP-L-arabinose <=> UDP-L-arabinofuranose (R09009, EC 5.4.99.9). Catalysed by UDP-galactopyranose mutase: VEJY3_00925.
- D-Fructose => D-Fructose 6-phosphate. ATP + D-Fructose <=> ADP + D-Fructose 6-phosphate (R00760, EC 2.7.1.4). Catalysed by fructokinase: VEJY3_06220.

Modules complete in this genome
- ADP-LDmanHep biosynthesis, sedoheptulose-7P => ADP-LDmanHep (M00064)
- UDP-Glc biosynthesis, Glc => UDP-Glc (M00549)
- UDP-Gal biosynthesis, Gal => UDP-Gal (M00554)
- dTDP-L-Rha biosynthesis, Glc-1P => dTDP-L-Rha (M00793)
- UDP-GlcNAc biosynthesis, prokaryotes, Fru-6P => UDP-GlcNAc (M00909)
- UDP-MurNAc biosynthesis, Fru-6P => UDP-MurNAc (M00995)
- UDP-GalNAcA biosynthesis, UDP-GlcNAc => UDP-GalNAcA (M01036)
- UDP-GlcA/GalA biosynthesis, UDP-Glc => UDP-GlcA => UDP-GalA (M00999)
- UDP-Galf biosynthesis, UDP-Glc => UDP-Galf (M01004)
- GDP-Man biosynthesis, Fru-6P => GDP-Man (M01000)
